One subsystem of SRR9274583.asm1 (Gibbons-Lab/2021_microbiome_course_data), a genome-scale metabolic model of an organism or community that the file does not name: 7 reactions and 13 genes.
The model file names no subsystems; reactions are grouped by the subsystem or pathway that their identifiers have in BiGG, VMH, KEGG or MetaCyc, so a group may be only a fragment of its pathway.

1. UDP N acetylglucosamine diphosphorylase, EC 2.7.7.23
   N-Acetyl-D-glucosamine 1-phosphate + H+ + UTP <-> Diphosphate + UDP-N-acetyl-D-galactosamine  (cytosol)
   Genes: k141_73_99

2. Glutamine synthetase, EC 6.3.1.2
   ATP + L-Glutamate + Ammonium -> ADP + L-Glutamine + H+ + Phosphate  (cytosol)
   Genes: k141_74_146 or k141_74_306

3. Glutaminase, EC 1.4.1.13, 1.4.7.1, 3.5.1.2, 3.5.1.38, 4.3.3.6, 6.3.4.2, 6.3.5.2, 6.3.5.4, 6.3.5.5
   L-Glutamine + H2O -> L-Glutamate + Ammonium  (cytosol)
   Genes: k141_10_15 or k141_19_42 or k141_19_43 or k141_74_327 or k141_74_385 or (k141_48_181 and k141_48_182)

4. Glutamate dehydrogenase  NAD, EC 1.4.1.2, 1.4.1.3, 1.4.1.4
   L-Glutamate + H2O + NAD+ <-> 2-Oxoglutarate + H+ + NADH + Ammonium  (cytosol)
   Genes: k141_14_39

5. Glutamate dehydrogenase (NADP), EC 1.4.1.13, 1.4.1.3, 1.4.1.4
   L-Glutamate + H2O + NADP+ <-> 2-Oxoglutarate + H+ + NADPH + Ammonium  (cytosol)
   Genes: k141_14_39 or (k141_10_15 and k141_10_16)

6. Glutamate synthase  NADH2, EC 1.4.1.14
   2-Oxoglutarate + L-Glutamine + H+ + NADH -> 2 L-Glutamate + NAD+  (cytosol)
   Genes: k141_10_15 or k141_10_16 or k141_10_18 or (k141_10_15 and k141_10_16)

7. Glutamate synthase (NADPH), EC 1.4.1.13
   2-Oxoglutarate + L-Glutamine + H+ + NADPH -> 2 L-Glutamate + NADP+  (cytosol)
   Genes: k141_10_15 or k141_10_16 or k141_10_18 or (k141_10_15 and k141_10_16)

Genes: k141_74_146, k141_74_306, k141_14_39, k141_10_15, k141_10_16, k141_19_42, k141_19_43, k141_74_327, k141_74_385, k141_48_181, k141_48_182, k141_10_18, k141_73_99

Subsystem: Glutamate metabolism